Organism: Homo sapiens
Category: Metabolic

Reactions and transport
1. NADH + Dihydroxyacetone phosphate + Hydrogen Ion => NAD + Glycerol 3-phosphate; catalyst: Glycerol-3-phosphate dehydrogenase [NAD(+)], cytoplasmic (GPD1)
2. Octanoyl-CoA + Glycerol 3-phosphate => Coenzyme A + LPA(8:0/0:0); catalyst: Glycerol-3-phosphate acyltransferase 1, mitochondrial (GPAM)
3. LPA(8:0/0:0) + Eicosanoyl-CoA => Coenzyme A + PA(8:0/20:0); catalyst: 1-acyl-sn-glycerol-3-phosphate acyltransferase alpha (AGPAT1)
4. PA(8:0/20:0) + Water => DG(8:0/20:0/0:0) + Phosphate; catalyst: Phosphatidate phosphatase LPIN1 (LPIN1)
5. DG(8:0/20:0/0:0) + Anteisoheptadecanoyl-CoA => Coenzyme A + TG(8:0/20:0/a-17:0); catalyst: Diacylglycerol O-acyltransferase 1 (DGAT1)

Linked pathways
Glycolysis via Dihydroxyacetone phosphate

Proteins
Glycerol-3-phosphate acyltransferase 1, mitochondrial (GPAM, Q9HCL2); Glycerol-3-phosphate dehydrogenase [NAD(+)], cytoplasmic (GPD1, P21695); 1-acyl-sn-glycerol-3-phosphate acyltransferase alpha (AGPAT1, Q99943); Diacylglycerol O-acyltransferase 1 (DGAT1, O75907); Phosphatidate phosphatase LPIN1 (LPIN1, Q14693)

Metabolites
Anteisoheptadecanoyl-CoA; Coenzyme A; DG(8:0/20:0/0:0); Dihydroxyacetone phosphate; Eicosanoyl-CoA; Glycerol 3-phosphate; Hydrogen Ion; LPA(8:0/0:0); NAD; NADH; Octanoyl-CoA; PA(8:0/20:0); Phosphate; TG(8:0/20:0/a-17:0); Water

Summary
A triglyceride (TG, triacylglycerol, TAG, or triacylglyceride) is an ester derived from glycerol and three fatty acids. Triglycerides are the main constituents of body fat in humans and other animals, as well as vegetable fat. They are also present in the blood to enable the bidirectional transference of adipose fat and blood glucose from the liver, and are a major component of human skin oils. (Wikipedia) De novo biosynthesis of triglycerides is also known as the phosphatidic acid pathway, and it is mainly associated with the liver and adipose tissue. All membrane-localized enzymes are coloured dark green in the image. First, dihydroxyacetone phosphate (or glycerone phosphate) from glycolysis is used by the cytosolic enzyme glycerol-3-phosphate dehydrogenase [NAD(+)] to synthesize sn-glycerol 3-phosphate. Second, the mitochondrial outer membrane enzyme glycerol-3-phosphate acyltransferase esterifies an acyl-group to the sn-1 position of sn-glycerol 3-phosphate to form 1-acyl-sn-glycerol 3-phosphate (lysophosphatidic acid or LPA). The next three steps are localized to the endoplasmic reticulum membrane. The enzyme 1-acyl-sn-glycerol-3-phosphate acyltransferase converts LPA into phosphatidic acid (1,2-diacyl-sn-glycerol 3-phosphate) by esterifying an acyl-group to the sn-2 position of the glycerol backbone. Next, magnesium-dependent phosphatidate phosphatase catalyzes the conversion of phosphatidic acid into diacylglycerol. Last, the enzyme diacylglycerol O-acyltransferase synthesizes triacylglycerol from diacylglycerol and a fatty acyl-CoA.

References
PMID 18238778, PMID 21873652, PMID 16214399, PMID 8944226, PMID 24549054, PMID 7772607, PMID 14702039, PMID 17974005

Pathway: De Novo Triacylglycerol Biosynthesis TG(8:0/20:0/a-17:0) (SMP0037306, PW038209)